1952413.0 (lanl/friendlyNets): Citrate cycle (TCA cycle)
Organism: Ruminococcaceae bacterium UBA6392
5 reactions and 7 genes.
The model file names no subsystems; reactions are grouped by the subsystem or pathway that their identifiers have in BiGG, VMH, KEGG or MetaCyc, so a group may be only a fragment of its pathway.

- L-Malate <=> H2O + Fumarate in the cytosol. (S)-malate hydro-lyase (fumarate-forming) (EC 4.2.1.2), encoded by MCX7657992.1 or MCX7657126.1.
- Isocitrate + NADP <=> NADPH + H+ + Oxalosuccinate in the cytosol. Isocitrate:NADP+ oxidoreductase (decarboxylating) (EC 1.1.1.42), encoded by MCX7658237.1.
- Oxalosuccinate + H+ => 2-Oxoglutarate + CO2 in the cytosol. oxalosuccinate carboxy-lyase (2-oxoglutarate-forming) (EC 1.1.1.42, 4.1.1.-), encoded by MCX7658237.1.
- CoA + 2-Oxoglutarate + 2 Oxidizedferredoxin => CO2 + H+ + Succinyl-CoA + 2 Reducedferredoxin in the cytosol. 2-oxoglutarate:ferredoxin oxidoreductase (decarboxylating) (EC 1.2.7.3), encoded by MCX7657260.1 or MCX7658067.1.
- H2O + Acetyl-CoA + Oxaloacetate => Citrate + CoA + H+ in the cytosol. acetyl-CoA:oxaloacetate C-acetyltransferase (thioester-hydrolysing) (EC 2.3.3.1, 2.3.3.16, 2.3.3.3), encoded by MCX7657709.1 or MCX7657140.1.